One subsystem of Model Exported from COBRA Toolbox (emilpaulitz/PCM), a genome-scale metabolic model of an organism or community that the file does not name: 25 reactions and 14 genes.

1. Pyr kinase, EC 2.7.1.40
   Adenosine 5-diphosphate + Phosphoenolpyruvate + H+, proton → Adenosine 5-triphosphate + Pyruvate  (chloroplast)
   Genes: ATAre_2_1G38810 and ATAre_2_3G32100

2. ATP:pyruvate,water phosphotransferase
   H2O, water + Adenosine 5-triphosphate + Pyruvate → Adenosine 5-monophosphate + Orthophosphate + Phosphoenolpyruvate + 2 H+, proton  (chloroplast)
   Note: Evidence and GPR from Uniprot or BRENDA

3. Pyr kinase, EC 2.7.1.40
   Adenosine 5-diphosphate + Phosphoenolpyruvate + H+, proton → Adenosine 5-triphosphate + Pyruvate  (chloroplast)
   Genes: ATAre_2_3G32100 and ATAre_2_5G51240

4. ATP:D-fructose-6-phosphate 1-phosphotransferase, EC 2.7.1.11
   Adenosine 5-triphosphate + H+, proton + D-Fructose 6-phosphate → Adenosine 5-diphosphate + Fructose 1,6-bisphosphate  (chloroplast)
   Genes: ATAre_2_2G22150

5. ATP:D-fructose-6-phosphate 1-phosphotransferase, EC 2.7.1.11
   Adenosine 5-triphosphate + H+, proton + D-Fructose 6-phosphate → Adenosine 5-diphosphate + Fructose 1,6-bisphosphate  (chloroplast)
   Genes: ATAre_2_5G59710

6. pyruvate:pyruvate acetaldehydetransferase (decarboxylating);, EC 2.2.1.6
   2 Pyruvate + H+, proton → 2-Acetolactate + CO2, carbon dioxide  (chloroplast)
   Genes: ATAre_2_3G43920

7. (S)-lactate:NAD+ oxidoreductase (reversible)
   NADH + Pyruvate + 2 H+, proton → (S)-Lactate + NAD+  (chloroplast)
   Note: Evidence and GPR from Uniprot or BRENDA

8. (S)-lactate:NAD+ oxidoreductase
   (S)-Lactate + NAD+ → NADH + Pyruvate + 2 H+, proton  (chloroplast)
   Note: Evidence and GPR from Uniprot or BRENDA

9. alpha-D-Glucose 1-phosphate 1,6-phosphomutase, EC 5.4.2.2
   2 H+, proton + Glucose 1-phosphate → alpha-D-Glucose 6-phosphate  (chloroplast)
   Genes: ATAre_2_5G50170

10. alpha-D-Glucose 1-phosphate 1,6-phosphomutase (reversible), EC 5.4.2.2
   alpha-D-Glucose 6-phosphate → 2 H+, proton + Glucose 1-phosphate  (chloroplast)
   Genes: ATAre_2_5G50170

11. 2-phospho-D-glycerate hydro-lyase (phosphoenolpyruvate-forming) (reversible), EC 4.2.1.11
   H2O, water + Phosphoenolpyruvate → 2-Phosphoglycerate  (chloroplast)
   Genes: ATAre_2_1G65870

12. 2-phospho-D-glycerate hydro-lyase (phosphoenolpyruvate-forming), EC 4.2.1.11
   2-Phosphoglycerate → H2O, water + Phosphoenolpyruvate  (chloroplast)
   Genes: ATAre_2_1G65870

13. D-phosphoglycerate 2,3-phosphomutase, EC 5.4.2.11
   2-Phosphoglycerate → 3-Phosphoglycerate  (chloroplast)
   Genes: ATAre_2_1G30400

14. D-phosphoglycerate 2,3-phosphomutase (reversible), EC 5.4.2.11
   3-Phosphoglycerate → 2-Phosphoglycerate  (chloroplast)
   Genes: ATAre_2_1G30400

15. D-phosphoglycerate 2,3-phosphomutase, EC 5.4.2.11
   2-Phosphoglycerate → 3-Phosphoglycerate  (chloroplast)
   Genes: ATAre_2_1G69730

16. D-phosphoglycerate 2,3-phosphomutase (reversible), EC 5.4.2.11
   3-Phosphoglycerate → 2-Phosphoglycerate  (chloroplast)
   Genes: ATAre_2_1G69730

17. rxn00544
   ThPP, Thiamine pyrophosphate + Acetaldehyde → 2-(alpha-Hydroxyethyl)thiamine diphosphate  (chloroplast)
   Note: Evidence and GPR from Uniprot or BRENDA

18. 2-(alpha-Hydroxyethyl)thiamine diphosphate:lipoamide, EC 1.2.4.1
   2-(alpha-Hydroxyethyl)thiamine diphosphate + Enzyme N6-(lipoyl)lysine → ThPP, Thiamine pyrophosphate + (R)-N6-(S8-acetyldihydrolipoyl)-L-lysine residue  (chloroplast)
   Genes: ATAre_2_1G10090

19. (reversible), EC 1.2.4.1
   ThPP, Thiamine pyrophosphate + (R)-N6-(S8-acetyldihydrolipoyl)-L-lysine residue → 2-(alpha-Hydroxyethyl)thiamine diphosphate + Enzyme N6-(lipoyl)lysine  (chloroplast)
   Genes: ATAre_2_1G10090

20. 2-(alpha-Hydroxyethyl)thiamine diphosphate:lipoamide, EC 1.2.4.1
   2-(alpha-Hydroxyethyl)thiamine diphosphate + Enzyme N6-(lipoyl)lysine → ThPP, Thiamine pyrophosphate + (R)-N6-(S8-acetyldihydrolipoyl)-L-lysine residue  (chloroplast)
   Genes: ATAre_2_1G36680

21. (reversible), EC 1.2.4.1
   ThPP, Thiamine pyrophosphate + (R)-N6-(S8-acetyldihydrolipoyl)-L-lysine residue → 2-(alpha-Hydroxyethyl)thiamine diphosphate + Enzyme N6-(lipoyl)lysine  (chloroplast)
   Genes: ATAre_2_1G36680

22. 2-(alpha-Hydroxyethyl)thiamine diphosphate:lipoamide, EC 1.2.4.1
   2-(alpha-Hydroxyethyl)thiamine diphosphate + Enzyme N6-(lipoyl)lysine → ThPP, Thiamine pyrophosphate + (R)-N6-(S8-acetyldihydrolipoyl)-L-lysine residue  (chloroplast)
   Genes: ATAre_2_2G33490

23. (reversible), EC 1.2.4.1
   ThPP, Thiamine pyrophosphate + (R)-N6-(S8-acetyldihydrolipoyl)-L-lysine residue → 2-(alpha-Hydroxyethyl)thiamine diphosphate + Enzyme N6-(lipoyl)lysine  (chloroplast)
   Genes: ATAre_2_2G33490

24. D-glyceraldehyde-3-phosphate aldose-ketose-isomerase, EC 5.3.1.1
   Glyceraldehyde 3-phosphate → glycerone phosphate  (chloroplast)
   Genes: ATAre_2_2G21030

25. D-glyceraldehyde-3-phosphate aldose-ketose-isomerase (reversible), EC 5.3.1.1
   glycerone phosphate → Glyceraldehyde 3-phosphate  (chloroplast)
   Genes: ATAre_2_2G21030

Genes: ATAre_2_1G38810, ATAre_2_3G32100, ATAre_2_5G51240, ATAre_2_3G43920, ATAre_2_1G65870, ATAre_2_2G22150, ATAre_2_5G59710, ATAre_2_5G50170, ATAre_2_2G21030, ATAre_2_1G30400, ATAre_2_1G69730, ATAre_2_1G10090, ATAre_2_1G36680, ATAre_2_2G33490

Subsystem: Glycolysis / Gluconeogenesis